AGORA2 Escherichia coli KTE97: Ascorbate and aldarate metabolism
Organism: Escherichia coli KTE97
8 reactions and 11 genes.

- 2-Dehydro-3-deoxy-L-pentonate -> 2,5-Dioxopentanoate + H2O in the cytosol. 2-Dehydro-3-deoxy-L-arabinonate hydro-lyase (EC 4.2.1.43), encoded by WP_000048190.1 or WI1_RS12710. MetaNetX MNXR7131.
- L-ascorbate-6-phosphate + H2O -> 3-keto-L-gulonate-6-phosphate + H+ in the cytosol. L-ascorbate 6-phosphate lactonase (EC 3.1.1.-), encoded by WI1_RS01750. MetaNetX MNXR68413.
- D-Galactarate -> 5-Dehydro-4-deoxy-D-glucarate + H2O in the cytosol. galactarate dehydratase (EC 4.2.1.42), encoded by WI1_RS07655 or (WP_001226625.1 or WI1_RS04215). MetaNetX MNXR2498.
- 5-Dehydro-4-deoxy-D-glucarate -> 2-Hydroxy-3-oxopropanoate + Pyruvate in the cytosol. 5-dehydro-4-deoxyglucarate aldolase (EC 4.1.2.20), encoded by WI1_RS07665. MetaNetX MNXR2674.
- 2-Hydroxy-3-oxopropanoate + Pyruvate <-> 2-Dehydro-3-deoxy-D-glucarate in the cytosol. 2-dehydro-3-deoxyglucarate aldolase (EC 4.1.2.20), encoded by WI1_RS07665. MetaNetX MNXR6097.
- D-glucarate(2-) -> 5-Dehydro-4-deoxy-D-glucarate + H2O in the cytosol. glucarate dehydratase (EC 4.2.1.40), encoded by WP_000098258.1 or WI1_RS09510 or WP_000211810.1. MetaNetX MNXR2675.
- D-glucarate(2-) -> 2-Dehydro-3-deoxy-D-glucarate + H2O in the cytosol. D-glucarate hydro-lyase (EC 4.2.1.40), encoded by WI1_RS09510 or WP_000098258.1 or WP_000211810.1. MetaNetX MNXR17798.
- L-gulono-1,4-lactone + H2O <-> L-gulonate + H+ in the cytosol. L-Gulono-1,4-lactone lactonohydrolase, encoded by WP_000635528.1.